# De Novo Triacylglycerol Biosynthesis TG(21:0/22:0/a-13:0) (SMP0109573, PW110616)

Organism: Bos taurus
Category: Metabolic

## Summary
A triglyceride (TG, triacylglycerol, TAG, or triacylglyceride) is an ester derived from glycerol and three fatty acids. Triglycerides are the main constituents of body fat in humans and other animals, as well as vegetable fat. They are also present in the blood to enable the bidirectional transference of adipose fat and blood glucose from the liver, and are a major component of human skin oils (Wikipedia). De novo biosynthesis of triglycerides is also known as the phosphatidic acid pathway, and it is mainly associated with the liver and adipose tissue. All membrane-localized enzymes are coloured dark green in the image. First, dihydroxyacetone phosphate (or glycerone phosphate) from glycolysis is used by the cytosolic enzyme glycerol-3-phosphate dehydrogenase [NAD(+)] to synthesize sn-glycerol 3-phosphate. Second, the mitochondrial outer membrane enzyme glycerol-3-phosphate acyltransferase esterifies an acyl-group to the sn-1 position of sn-glycerol 3-phosphate to form 1-acyl-sn-glycerol 3-phosphate (lysophosphatidic acid or LPA). The next three steps are localized to the endoplasmic reticulum membrane. The enzyme 1-acyl-sn-glycerol-3-phosphate acyltransferase converts LPA into phosphatidic acid (1,2-diacyl-sn-glycerol 3-phosphate) by esterifying an acyl-group to the sn-2 position of the glycerol backbone. Next, magnesium-dependent phosphatidate phosphatase catalyzes the conversion of phosphatidic acid into diacylglycerol. Last, the enzyme diacylglycerol O-acyltransferase synthesizes triacylglycerol from diacylglycerol and a fatty acyl-CoA.

## Reactions and transport
1. NADH + Dihydroxyacetone phosphate + Hydrogen Ion => NAD + Glycerol 3-phosphate; catalysed by Glycerol-3-phosphate dehydrogenase [NAD(+)], cytoplasmic (GPD1)
2. Heneicosanoyl-CoA + Glycerol 3-phosphate => Coenzyme A + LPA(21:0/0:0); catalysed by Dihydroxyacetone phosphate acyltransferase (GNPAT)
3. Transport: LPA(21:0/0:0) [Mitochondrial Outer Membrane] => LPA(21:0/0:0) [Endoplasmic Reticulum Membrane]
4. LPA(21:0/0:0) + Docosanoyl-CoA => Coenzyme A + PA(21:0/22:0); catalysed by 1-acyl-sn-glycerol-3-phosphate acyltransferase alpha (AGPAT1)
5. Water + PA(21:0/22:0) => DG(21:0/22:0/0:0) + Phosphate; catalysed by Lipin 1 (LPIN1)
6. Anteisotridecanoyl-CoA + DG(21:0/22:0/0:0) => Coenzyme A + TG(21:0/22:0/a-13:0); catalysed by Diacylglycerol O-acyltransferase 1 (DGAT1)

## Linked pathways
Glycolysis via Dihydroxyacetone phosphate

## Proteins
Glycerol-3-phosphate dehydrogenase [NAD(+)], cytoplasmic (GPD1, Q5EA88); Dihydroxyacetone phosphate acyltransferase (GNPAT, A4IF87); Lipin 1 (LPIN1, E1BPE8); Diacylglycerol O-acyltransferase 1 (DGAT1, Q8MK44); 1-acyl-sn-glycerol-3-phosphate acyltransferase alpha (AGPAT1, Q95JH2)

## Metabolites
Anteisotridecanoyl-CoA; Coenzyme A; DG(21:0/22:0/0:0); Dihydroxyacetone phosphate; Docosanoyl-CoA; Glycerol 3-phosphate; Heneicosanoyl-CoA; Hydrogen Ion; LPA(21:0/0:0); NAD; NADH; PA(21:0/22:0); Phosphate; TG(21:0/22:0/a-13:0); Water